Cardiolipin Biosynthesis CL(16:0/22:5(7Z,10Z,13Z,16Z,19Z)/18:0/18:0) (SMP0092876, PW093897)

Organism: Rattus norvegicus
Category: Metabolic

Reactions
1. NADH + Dihydroxyacetone phosphate + Hydrogen Ion => NAD + Glycerol 3-phosphate; enzyme: Glycerol-3-phosphate dehydrogenase [NAD(+)], cytoplasmic (Gpd1l)
2. Palmityl-CoA + Glycerol 3-phosphate => Coenzyme A + LPA(16:0/0:0); enzyme: Glycerol-3-phosphate acyltransferase 2, mitochondrial (Gpat2)
3. Clupanodonoyl-CoA + LPA(16:0/0:0) => Coenzyme A + PA(16:0/22:5(7Z,10Z,13Z,16Z,19Z)); enzyme: 1-acylglycerol-3-phosphate O-acyltransferase 1
4. Transport: PA(16:0/22:5(7Z,10Z,13Z,16Z,19Z)) [Mitochondrial Outer Membrane] => PA(16:0/22:5(7Z,10Z,13Z,16Z,19Z)) [Mitochondrial Inner Membrane]
5. PA(16:0/22:5(7Z,10Z,13Z,16Z,19Z)) + Cytidine triphosphate => CDP-DG(16:0/22:5(7Z,10Z,13Z,16Z,19Z)) + Pyrophosphate; enzyme: Phosphatidate cytidylyltransferase (Cds2); EC 2.7.7.41
6. CDP-DG(16:0/22:5(7Z,10Z,13Z,16Z,19Z)) + Glycerol 3-phosphate => Cytidine monophosphate + PGP(16:0/22:5(7Z,10Z,13Z,16Z,19Z)); enzyme: CDP-diacylglycerol--glycerol-3-phosphate 3-phosphatidyltransferase (Pgs1); EC 2.7.8.5
7. Water + PGP(16:0/22:5(7Z,10Z,13Z,16Z,19Z)) => PG(16:0/22:5(7Z,10Z,13Z,16Z,19Z)) + Phosphate; enzyme: Phosphatidylglycerophosphatase and protein-tyrosine phosphatase 1 (Ptpmt1)
8. PG(16:0/22:5(7Z,10Z,13Z,16Z,19Z)) + CDP-DG(18:0/18:0) => Cytidine monophosphate + CL(16:0/22:5(7Z,10Z,13Z,16Z,19Z)/18:0/18:0); enzyme: Cardiolipin synthase (CMP-forming) (Crls1)

Linked pathways
Glycolysis via Dihydroxyacetone phosphate

Proteins
Phosphatidate cytidylyltransferase (Cds2, G3V8W2); Phosphatidylglycerophosphatase and protein-tyrosine phosphatase 1 (Ptpmt1, G3V7B6); CDP-diacylglycerol--glycerol-3-phosphate 3-phosphatidyltransferase (Pgs1, D4A5W8); Cardiolipin synthase (CMP-forming) (Crls1, Q5U2V5); Glycerol-3-phosphate dehydrogenase [NAD(+)] (Gpd1l, D3ZAP9); Glycerol-3-phosphate acyltransferase 2, mitochondrial (Gpat2, D3ZI76); 1-acylglycerol-3-phosphate O-acyltransferase 1

Metabolites
CDP-DG(16:0/22:5(7Z,10Z,13Z,16Z,19Z)); CDP-DG(18:0/18:0); CL(16:0/22:5(7Z,10Z,13Z,16Z,19Z)/18:0/18:0); Clupanodonoyl-CoA; Coenzyme A; Cytidine monophosphate; Cytidine triphosphate; Dihydroxyacetone phosphate; Glycerol 3-phosphate; Hydrogen Ion; LPA(16:0/0:0); NAD; NADH; PA(16:0/22:5(7Z,10Z,13Z,16Z,19Z)); PG(16:0/22:5(7Z,10Z,13Z,16Z,19Z)); PGP(16:0/22:5(7Z,10Z,13Z,16Z,19Z)); Palmityl-CoA; Phosphate; Pyrophosphate; Water

Description
Cardiolipin (CL) is an important component of the inner mitochondrial membrane where it constitutes about 20% of the total lipid composition. It is essential for the optimal function of numerous enzymes that are involved in mitochondrial energy metabolism (Wikipedia). Cardiolipin biosynthesis occurs mainly in the mitochondria, but there also exists an alternative synthesis route for CDP-diacylglycerol that takes place in the endoplasmic reticulum. This second route may supplement this pathway. All membrane-localized enzymes are coloured dark green in the image. First, dihydroxyacetone phosphate (or glycerone phosphate) from glycolysis is used by the cytosolic enzyme glycerol-3-phosphate dehydrogenase [NAD(+)] to synthesize sn-glycerol 3-phosphate. Second, the mitochondrial outer membrane enzyme glycerol-3-phosphate acyltransferase esterifies an acyl-group to the sn-1 position of sn-glycerol 3-phosphate to form 1-acyl-sn-glycerol 3-phosphate (lysophosphatidic acid or LPA). Third, the enzyme 1-acyl-sn-glycerol-3-phosphate acyltransferase converts LPA into phosphatidic acid (PA or 1,2-diacyl-sn-glycerol 3-phosphate) by esterifying an acyl-group to the sn-2 position of the glycerol backbone. PA is then transferred to the inner mitochondrial membrane to continue cardiolipin synthesis. Fourth, magnesium-dependent phosphatidate cytidylyltransferase catalyzes the conversion of PA into CDP-diacylglycerol. Fifth, CDP-diacylglycerol--glycerol-3-phosphate 3-phosphatidyltransferase synthesizes phosphatidylglycerophosphate (PGP). Sixth, phosphatidylglycerophosphatase and protein-tyrosine phosphatase dephosphorylates PGP to form phosphatidylglycerol (PG). Last, cardiolipin synthase catalyzes the synthesis of cardiolipin by transferring a phosphatidyl group from a second CDP-diacylglycerol to PG. It requires a divalent metal cation cofactor.